Gut microbiome atlas model msp_0482: Nitrogen metabolism
Organism: Mitsuokella multacida (metagenomic species pangenome msp_0482)
8 reactions.
The model file names no subsystems; reactions are grouped by the subsystem or pathway that their identifiers have in BiGG, VMH, KEGG or MetaCyc, so a group may be only a fragment of its pathway.

1. Carbonic acid hydro-lyase, EC 4.2.1.1
   H+ + H2CO3 ⇌ H2O + CO2  (cytosol)

2. Ammonia:(acceptor) oxidoreductase, EC 1.7.1.10, 1.7.99.1
   NADH + 2 H+ + Hydroxylamine → H2O + NAD + NH3  (cytosol)

3. Nitrile aminohydrolase, EC 3.5.5.1, 3.5.5.2, 3.5.5.5, 3.5.5.7
   2 H2O + R-CN ⇌ NH3 + Carboxylic acid  (cytosol)

4. ATP:carbamate phosphotransferase, EC 2.7.2.2
   ADP + Carbamoylphosphate → ATP + H+ + Carbamate  (cytosol)

5. ammonia:ferricytochrome-c oxidoreductase, EC 1.7.2.2
   2 H2O + NH3 + 6 Cytochrome c3+ → 8 H+ + Nitrite + 6 Cytochrome c2+  (cytosol)

6. Ammonia:ferredoxin oxidoreductase, EC 1.7.7.1
   8 H+ + Nitrite + 6 Reducedferredoxin → 2 H2O + NH3 + 6 Oxidizedferredoxin  (cytosol)

7. reduced ferredoxin:dinitrogen oxidoreductase (ATP-hydrolysing), EC 1.18.6.1
   16 H2O + 16 ATP + N2 + 8 Reducedferredoxin ⇌ 16 ADP + 16 Phosphate + 2 NH3 + 6 H+ + 8 Oxidizedferredoxin + H2  (cytosol)

8. ethylnitronate:oxygen 2-oxidoreductase (nitrite-forming), EC 1.13.12.16
   O2 + FMNH2 + Ethylnitronate → H2O + FMN + Acetaldehyde + Nitrite  (cytosol)